AGORA2 Tropheryma whipplei str Twist: Citric acid cycle
Organism: Tropheryma whipplei str Twist
3 reactions and 1 gene.

reaction | equation | compartment | EC | gene rule | PMID
ACITL: ATP-Citrate Lyase | ATP + Citrate + CoA -> Acetyl-CoA + ADP + Oxaloacetate + phosphate | cytosol | 2.3.3.8, 4.1.3.6 | - | -
OAACLi: ITP oxaloacetate carboxy lyase adding ITP phosphoenolpyruvate forming, irreversible | ITP(3-) + Oxaloacetate -> CO2 + IDP(3-) + Phosphoenolpyruvate | cytosol | - | g.338.peg.954 | -
FRD7: fumarate reductase | Fumarate + Ubiquinol-8 -> Ubiquinone-8 + Succinate | cytosol | 1.3.99.1 | - | -